Fatty acid oxidation in Mus musculus (part 11 of 19)
Subsystem of Mus musculus (SchroederLabWSU/ecMMU1868-TPS), a genome-scale metabolic model of Mus musculus. It holds 2837 reactions and 84 genes.

- 8Z,11Z,14Z-Eicosatrienoylcarnitine [mitochondrion] + 0.986865 prot_Q7TPW6 [cytoplasm] => 8Z,11Z,14Z-Eicosatrienoylcarnitine [cytoplasm]. Transport into the mitochondria (carnitine) (reversible), encoded by Slc25a20.
- 8Z,11Z,14Z-Eicosatrienoylcarnitine [cytoplasm] + 0.986865 prot_Q7TPW6 [cytoplasm] => 8Z,11Z,14Z-Eicosatrienoylcarnitine [mitochondrion]. Transport into the mitochondria (carnitine), encoded by Slc25a20.
- 2 CoA [mitochondrion] + (4Z,7Z,10Z,13Z,16Z)-Docosapentaenoyl Coenzyme A [mitochondrion] + 2 H2O [mitochondrion] + 2 NAD+ [mitochondrion] + 47.3706 prot_Q8BJT5 [cytoplasm] => 2 Acetyl Coenzyme A [mitochondrion] + 2 H+ [mitochondrion] + Gamma-Linolenoyl Coenzyme A [mitochondrion] + 2 NADH [mitochondrion]. Beta oxidation of fatty acid, encoded by Acadm.
- 2 CoA [mitochondrion] + (4Z,7Z,10Z,13Z,16Z)-Docosapentaenoyl Coenzyme A [mitochondrion] + 2 H2O [mitochondrion] + 2 NAD+ [mitochondrion] + 516.832 prot_Q07417 [cytoplasm] => 2 Acetyl Coenzyme A [mitochondrion] + 2 H+ [mitochondrion] + Gamma-Linolenoyl Coenzyme A [mitochondrion] + 2 NADH [mitochondrion]. Beta oxidation of fatty acid, encoded by Acads.
- CoA [mitochondrion] + (4Z,7Z,10Z,13Z,16Z)-Docosapentaenoyl Coenzyme A [mitochondrion] + H2O [mitochondrion] + NAD+ [mitochondrion] + Oxygen [mitochondrion] + 516.832 prot_Q07417 [cytoplasm] => Acetyl Coenzyme A [mitochondrion] + Hydrogen Peroxide [mitochondrion] + H+ [mitochondrion] + NADH [mitochondrion] + Eicosa-5,8,11,14,17-All-Cis-Pentaenoyl Coenzyme A [mitochondrion]. Beta oxidation of long chain fatty acid, encoded by Acads.
- CoA [mitochondrion] + (4Z,7Z,10Z,13Z,16Z)-Docosapentaenoyl Coenzyme A [mitochondrion] + H2O [mitochondrion] + NAD+ [mitochondrion] + Oxygen [mitochondrion] + 47.3706 prot_Q8BJT5 [cytoplasm] => Acetyl Coenzyme A [mitochondrion] + Hydrogen Peroxide [mitochondrion] + H+ [mitochondrion] + NADH [mitochondrion] + Eicosa-5,8,11,14,17-All-Cis-Pentaenoyl Coenzyme A [mitochondrion]. Beta oxidation of long chain fatty acid, encoded by Acadm.
- (4Z,7Z,10Z,13Z,16Z)-Docosapentaenoyl Coenzyme A [mitochondrion] + FAD [mitochondrion] + 101.989 prot_B1AR28 [cytoplasm] => 2,4,7,10,13,16-Docosahexenoyl Coenzyme A [mitochondrion] + FADH2 [mitochondrion]. Fatty Acid Beta Oxidation (C22:5->C22:6), Mitochondrial, encoded by Acadvl.
- 2,4,7,10,13,16-Docosahexenoyl Coenzyme A [mitochondrion] + H+ [mitochondrion] + NADPH [mitochondrion] + 3.09874 prot_Q4FJK0 [cytoplasm] => 3,7,10,13,16-Docosapentenoyl Coenzyme A [mitochondrion] + NADP+ [mitochondrion]. Fatty Acid Beta Oxidation (C22:6->C22:5), Mitochondrial, encoded by Decr1.
- 3,7,10,13,16-Docosapentenoyl Coenzyme A [mitochondrion] + 0.014322 prot_A0A3Q4EC00 [cytoplasm] => 2,7,10,13,16-Docosapentenoyl Coenzyme A [mitochondrion]. Isomerization (C22:5), Mitochondrial, encoded by Eci1.
- 2,7,10,13,16-Docosapentenoyl Coenzyme A [mitochondrion] + CoA [mitochondrion] + H2O [mitochondrion] + NAD+ [mitochondrion] + 0.000219595 prot_A0A0G2JER1 [cytoplasm] + 0.00405221 prot_Q8BMS1 [cytoplasm] => Acetyl Coenzyme A [mitochondrion] + 5,8,11,14-Eicosatetraenoyl Coenzyme A [mitochondrion] + H+ [mitochondrion] + NADH [mitochondrion]. Fatty Acid Beta Oxidation (C22:5->C20:4), Mitochondrial, encoded by Hadha and Hadhb.
- CoA [mitochondrion] + 5,8,11,14-Eicosatetraenoyl Coenzyme A [mitochondrion] + FAD [mitochondrion] + H2O [mitochondrion] + NAD+ [mitochondrion] + 0.000219595 prot_A0A0G2JER1 [cytoplasm] + 0.00336015 prot_B1AR28 [cytoplasm] + 0.00405221 prot_Q8BMS1 [cytoplasm] => 3,6,9,12-Octadecatetraenoyl Coenzyme A [mitochondrion] + Acetyl Coenzyme A [mitochondrion] + FADH2 [mitochondrion] + H+ [mitochondrion] + NADH [mitochondrion]. Fatty Acid Beta Oxidation (C20:4->C18:4), Mitochondrial, encoded by Acadvl and Hadha and Hadhb.
- 3,6,9,12-Octadecatetraenoyl Coenzyme A [mitochondrion] + 0.014322 prot_A0A3Q4EC00 [cytoplasm] => 2,6,9,12-Octadecatetraenoyl Coenzyme A [mitochondrion]. Isomerization of (C18:4), Mitochondrial, encoded by Eci1.
- 2,6,9,12-Octadecatetraenoyl Coenzyme A [mitochondrion] + CoA [mitochondrion] + H2O [mitochondrion] + NAD+ [mitochondrion] + 0.000219595 prot_A0A0G2JER1 [cytoplasm] + 0.00405221 prot_Q8BMS1 [cytoplasm] => 4,7,10-Hexadecatrienoyl Coenzyme A [mitochondrion] + Acetyl Coenzyme A [mitochondrion] + H+ [mitochondrion] + NADH [mitochondrion]. Fatty Acid Beta Oxidation (C18:4->C16:3), Mitochondrial, encoded by Hadha and Hadhb.
- 10 CoA [mitochondrion] + (4Z,7Z,10Z,13Z,16Z)-Docosapentaenoyl Coenzyme A [mitochondrion] + 5 FAD [mitochondrion] + 10 H2O [mitochondrion] + 10 NAD+ [mitochondrion] + 0.0135787 prot_Q8VCH0 [cytoplasm] => 11 Acetyl Coenzyme A [mitochondrion] + 5 FADH2 [mitochondrion] + 10 H+ [mitochondrion] + 10 NADH [mitochondrion]. Enoyl Coenzyme A Hydratase, encoded by Acaa1b.
- 10 CoA [mitochondrion] + (4Z,7Z,10Z,13Z,16Z)-Docosapentaenoyl Coenzyme A [mitochondrion] + 5 FAD [mitochondrion] + 10 H2O [mitochondrion] + 10 NAD+ [mitochondrion] + 1.53423 prot_Q3UKH3 [cytoplasm] => 11 Acetyl Coenzyme A [mitochondrion] + 5 FADH2 [mitochondrion] + 10 H+ [mitochondrion] + 10 NADH [mitochondrion]. Enoyl Coenzyme A Hydratase, encoded by Acaa2.
- 10 CoA [mitochondrion] + (4Z,7Z,10Z,13Z,16Z)-Docosapentaenoyl Coenzyme A [mitochondrion] + 5 FAD [mitochondrion] + 10 H2O [mitochondrion] + 10 NAD+ [mitochondrion] + 0.124808 prot_Q8BTY0 [cytoplasm] => 11 Acetyl Coenzyme A [mitochondrion] + 5 FADH2 [mitochondrion] + 10 H+ [mitochondrion] + 10 NADH [mitochondrion]. Enoyl Coenzyme A Hydratase, encoded by Acad9.
- 10 CoA [mitochondrion] + (4Z,7Z,10Z,13Z,16Z)-Docosapentaenoyl Coenzyme A [mitochondrion] + 5 FAD [mitochondrion] + 10 H2O [mitochondrion] + 10 NAD+ [mitochondrion] + 1.87659 prot_A2AFQ2 [cytoplasm] => 11 Acetyl Coenzyme A [mitochondrion] + 5 FADH2 [mitochondrion] + 10 H+ [mitochondrion] + 10 NADH [mitochondrion]. Enoyl Coenzyme A Hydratase, encoded by Hsd17b10.
- 10 CoA [mitochondrion] + (4Z,7Z,10Z,13Z,16Z)-Docosapentaenoyl Coenzyme A [mitochondrion] + 5 FAD [mitochondrion] + 10 H2O [mitochondrion] + 10 NAD+ [mitochondrion] + 1.82078 prot_B1AR28 [cytoplasm] => 11 Acetyl Coenzyme A [mitochondrion] + 5 FADH2 [mitochondrion] + 10 H+ [mitochondrion] + 10 NADH [mitochondrion]. Enoyl Coenzyme A Hydratase, encoded by Acadvl.
- 10 CoA [mitochondrion] + (4Z,7Z,10Z,13Z,16Z)-Docosapentaenoyl Coenzyme A [mitochondrion] + 5 FAD [mitochondrion] + 10 H2O [mitochondrion] + 10 NAD+ [mitochondrion] + 0.00405221 prot_Q8BMS1 [cytoplasm] => 11 Acetyl Coenzyme A [mitochondrion] + 5 FADH2 [mitochondrion] + 10 H+ [mitochondrion] + 10 NADH [mitochondrion]. Enoyl Coenzyme A Hydratase, encoded by Hadha.
- 10 CoA [mitochondrion] + (4Z,7Z,10Z,13Z,16Z)-Docosapentaenoyl Coenzyme A [mitochondrion] + 5 FAD [mitochondrion] + 10 H2O [mitochondrion] + 10 NAD+ [mitochondrion] + 71.26 prot_A0A0R4J083 [cytoplasm] => 11 Acetyl Coenzyme A [mitochondrion] + 5 FADH2 [mitochondrion] + 10 H+ [mitochondrion] + 10 NADH [mitochondrion]. Enoyl Coenzyme A Hydratase, encoded by Acadl.
- 10 CoA [mitochondrion] + (4Z,7Z,10Z,13Z,16Z)-Docosapentaenoyl Coenzyme A [mitochondrion] + 5 FAD [mitochondrion] + 10 H2O [mitochondrion] + 10 NAD+ [mitochondrion] + 47.3706 prot_Q8BJT5 [cytoplasm] => 11 Acetyl Coenzyme A [mitochondrion] + 5 FADH2 [mitochondrion] + 10 H+ [mitochondrion] + 10 NADH [mitochondrion]. Enoyl Coenzyme A Hydratase, encoded by Acadm.
- 10 CoA [mitochondrion] + (4Z,7Z,10Z,13Z,16Z)-Docosapentaenoyl Coenzyme A [mitochondrion] + 5 FAD [mitochondrion] + 10 H2O [mitochondrion] + 10 NAD+ [mitochondrion] + 0.00154275 prot_Q8BH95 [cytoplasm] => 11 Acetyl Coenzyme A [mitochondrion] + 5 FADH2 [mitochondrion] + 10 H+ [mitochondrion] + 10 NADH [mitochondrion]. Enoyl Coenzyme A Hydratase, encoded by Echs1.
- 10 CoA [mitochondrion] + (4Z,7Z,10Z,13Z,16Z)-Docosapentaenoyl Coenzyme A [mitochondrion] + 5 FAD [mitochondrion] + 10 H2O [mitochondrion] + 10 NAD+ [mitochondrion] + 0.54371 prot_A0A0G2JER1 [cytoplasm] => 11 Acetyl Coenzyme A [mitochondrion] + 5 FADH2 [mitochondrion] + 10 H+ [mitochondrion] + 10 NADH [mitochondrion]. Enoyl Coenzyme A Hydratase, encoded by Hadhb.
- 10 CoA [mitochondrion] + (4Z,7Z,10Z,13Z,16Z)-Docosapentaenoyl Coenzyme A [mitochondrion] + 5 FAD [mitochondrion] + 10 H2O [mitochondrion] + 10 NAD+ [mitochondrion] + 0.00526876 prot_Q61425 [cytoplasm] => 11 Acetyl Coenzyme A [mitochondrion] + 5 FADH2 [mitochondrion] + 10 H+ [mitochondrion] + 10 NADH [mitochondrion]. Enoyl Coenzyme A Hydratase, encoded by Hadh.
- 4Z,7Z,10Z,13Z,16Z-Docosapentaenoylcarnitine [mitochondrion] + 0.986865 prot_Q7TPW6 [cytoplasm] => 4Z,7Z,10Z,13Z,16Z-Docosapentaenoylcarnitine [cytoplasm]. Transport into the mitochondria (carnitine) (reversible), encoded by Slc25a20.
- 4Z,7Z,10Z,13Z,16Z-Docosapentaenoylcarnitine [cytoplasm] + 0.986865 prot_Q7TPW6 [cytoplasm] => 4Z,7Z,10Z,13Z,16Z-Docosapentaenoylcarnitine [mitochondrion]. Transport into the mitochondria (carnitine), encoded by Slc25a20.
- 7Z,10Z,13Z,16Z,19Z-Docosapentaenoylcarnitine [mitochondrion] + 0.986865 prot_Q7TPW6 [cytoplasm] => 7Z,10Z,13Z,16Z,19Z-Docosapentaenoylcarnitine [cytoplasm]. Transport into the mitochondria (carnitine) (reversible), encoded by Slc25a20.
- 7Z,10Z,13Z,16Z,19Z-Docosapentaenoylcarnitine [cytoplasm] + 0.986865 prot_Q7TPW6 [cytoplasm] => 7Z,10Z,13Z,16Z,19Z-Docosapentaenoylcarnitine [mitochondrion]. Transport into the mitochondria (carnitine), encoded by Slc25a20.
- 5 CoA [mitochondrion] + 4 FAD [mitochondrion] + 5 H2O [mitochondrion] + 5 NAD+ [mitochondrion] + (2E)-Octadecenoyl Coenzyme A [mitochondrion] + 516.832 prot_Q07417 [cytoplasm] => 5 Acetyl Coenzyme A [mitochondrion] + 4 FADH2 [mitochondrion] + 5 H+ [mitochondrion] + 5 NADH [mitochondrion] + Octanoyl Coenzyme A (N-C8:0 Coenzyme A) [mitochondrion]. Beta oxidation  fatty acid, encoded by Acads.
- 5 CoA [mitochondrion] + 4 FAD [mitochondrion] + 5 H2O [mitochondrion] + 5 NAD+ [mitochondrion] + (2E)-Octadecenoyl Coenzyme A [mitochondrion] + 47.3706 prot_Q8BJT5 [cytoplasm] => 5 Acetyl Coenzyme A [mitochondrion] + 4 FADH2 [mitochondrion] + 5 H+ [mitochondrion] + 5 NADH [mitochondrion] + Octanoyl Coenzyme A (N-C8:0 Coenzyme A) [mitochondrion]. Beta oxidation  fatty acid, encoded by Acadm.
- H2O [mitochondrion] + (2E)-Octadecenoyl Coenzyme A [mitochondrion] + 0.00405221 prot_Q8BMS1 [cytoplasm] => 3-Hydroxyoctadecanoyl Coenzyme A [mitochondrion]. Enoyl Coenzyme A Hydratase, encoded by Hadha.
- 3-Hydroxyoctadecanoyl Coenzyme A [mitochondrion] + NAD+ [mitochondrion] + 1.87659 prot_A2AFQ2 [cytoplasm] => 3-Oxooctadecanoyl Coenzyme A [mitochondrion] + H+ [mitochondrion] + NADH [mitochondrion]. 3-Hydroxyacyl Coenzyme A Dehydrogenase, encoded by Hsd17b10.
- 3-Oxooctadecanoyl Coenzyme A [mitochondrion] + CoA [mitochondrion] + 0.00405221 prot_Q8BMS1 [cytoplasm] => Acetyl Coenzyme A [mitochondrion] + Palmitoyl Coenzyme A (N-C16:0 Coenzyme A) [mitochondrion]. Beta-ketoacyl CoA thiolase (18:0), encoded by Hadha.
- FAD [mitochondrion] + Palmitoyl Coenzyme A (N-C16:0 Coenzyme A) [mitochondrion] + 101.989 prot_B1AR28 [cytoplasm] => FADH2 [mitochondrion] + Trans-Hexadec-2-Enoyl Coenzyme A [mitochondrion]. Acyl-CoA dehydrogenase (16:0), encoded by Acadvl.
- H+ [mitochondrion] + Trans-Hexadec-2-Enoyl Coenzyme A [mitochondrion] + NADPH [mitochondrion] + 0.821066 prot_D6RHN4 [cytoplasm] => NADP+ [mitochondrion] + Palmitoyl Coenzyme A (N-C16:0 Coenzyme A) [mitochondrion]. Trans-2-enoyl-CoA reductase (NADPH) (C16:0) (EC 1.3.1.38, 1.3.1.8), encoded by Pecr.
- FAD [mitochondrion] + Palmitoyl Coenzyme A (N-C16:0 Coenzyme A) [mitochondrion] + 71.26 prot_A0A0R4J083 [cytoplasm] => FADH2 [mitochondrion] + Trans-Hexadec-2-Enoyl Coenzyme A [mitochondrion]. Acyl-CoA dehydrogenase (16:0), encoded by Acadl.
- H+ [mitochondrion] + Trans-Hexadec-2-Enoyl Coenzyme A [mitochondrion] + NADPH [mitochondrion] + 0.251741 prot_A2A845 [cytoplasm] => NADP+ [mitochondrion] + Palmitoyl Coenzyme A (N-C16:0 Coenzyme A) [mitochondrion]. Trans-2-enoyl-CoA reductase (NADPH) (C16:0) (EC 1.3.1.38, 1.3.1.8), encoded by Mecr.
- FAD [mitochondrion] + Palmitoyl Coenzyme A (N-C16:0 Coenzyme A) [mitochondrion] + 28.9744 prot_Q8BJT5 [cytoplasm] => FADH2 [mitochondrion] + Trans-Hexadec-2-Enoyl Coenzyme A [mitochondrion]. Acyl-CoA dehydrogenase (16:0), encoded by Acadm.
- 4 CoA [mitochondrion] + 3 FAD [mitochondrion] + 4 H2O [mitochondrion] + Trans-Hexadec-2-Enoyl Coenzyme A [mitochondrion] + 4 NAD+ [mitochondrion] + 47.3706 prot_Q8BJT5 [cytoplasm] => 4 Acetyl Coenzyme A [mitochondrion] + 3 FADH2 [mitochondrion] + 4 H+ [mitochondrion] + 4 NADH [mitochondrion] + Octanoyl Coenzyme A (N-C8:0 Coenzyme A) [mitochondrion]. Beta oxidation  fatty acid, encoded by Acadm.
- 4 CoA [mitochondrion] + 3 FAD [mitochondrion] + 4 H2O [mitochondrion] + Trans-Hexadec-2-Enoyl Coenzyme A [mitochondrion] + 4 NAD+ [mitochondrion] + 516.832 prot_Q07417 [cytoplasm] => 4 Acetyl Coenzyme A [mitochondrion] + 3 FADH2 [mitochondrion] + 4 H+ [mitochondrion] + 4 NADH [mitochondrion] + Octanoyl Coenzyme A (N-C8:0 Coenzyme A) [mitochondrion]. Beta oxidation  fatty acid, encoded by Acads.
- FAD [mitochondrion] + Palmitoyl Coenzyme A (N-C16:0 Coenzyme A) [mitochondrion] + 13.5164 prot_Q8BTY0 [cytoplasm] => FADH2 [mitochondrion] + Trans-Hexadec-2-Enoyl Coenzyme A [mitochondrion]. Acyl-CoA dehydrogenase (16:0), encoded by Acad9.
- NADP+ [mitochondrion] + Palmitoyl Coenzyme A (N-C16:0 Coenzyme A) [mitochondrion] + 0.821066 prot_D6RHN4 [cytoplasm] => H+ [mitochondrion] + Trans-Hexadec-2-Enoyl Coenzyme A [mitochondrion] + NADPH [mitochondrion]. Trans-2-enoyl-CoA reductase (NADPH) (C16:0) (reversible) (EC 1.3.1.38, 1.3.1.8), encoded by Pecr.
- NADP+ [mitochondrion] + Palmitoyl Coenzyme A (N-C16:0 Coenzyme A) [mitochondrion] + 0.77893 prot_A2A845 [cytoplasm] => H+ [mitochondrion] + Trans-Hexadec-2-Enoyl Coenzyme A [mitochondrion] + NADPH [mitochondrion]. Trans-2-enoyl-CoA reductase (NADPH) (C16:0) (reversible) (EC 1.3.1.38, 1.3.1.8), encoded by Mecr.
- CoA [mitochondrion] + FAD [mitochondrion] + H2O [mitochondrion] + NAD+ [mitochondrion] + Palmitoyl Coenzyme A (N-C16:0 Coenzyme A) [mitochondrion] + 0.000219595 prot_A0A0G2JER1 [cytoplasm] + 0.00336015 prot_B1AR28 [cytoplasm] + 0.00405221 prot_Q8BMS1 [cytoplasm] => Acetyl Coenzyme A [mitochondrion] + FADH2 [mitochondrion] + H+ [mitochondrion] + NADH [mitochondrion] + Myristoyl Coenzyme A [mitochondrion]. Beta oxidation of long chain fatty acid, encoded by Acadvl and Hadha and Hadhb.
- 4 CoA [mitochondrion] + 4 FAD [mitochondrion] + 4 H2O [mitochondrion] + 4 NAD+ [mitochondrion] + Palmitoyl Coenzyme A (N-C16:0 Coenzyme A) [mitochondrion] + 516.832 prot_Q07417 [cytoplasm] => 4 Acetyl Coenzyme A [mitochondrion] + 4 FADH2 [mitochondrion] + 4 H+ [mitochondrion] + 4 NADH [mitochondrion] + Octanoyl Coenzyme A (N-C8:0 Coenzyme A) [mitochondrion]. Beta oxidation of long chain fatty acid, encoded by Acads.
- 4 CoA [mitochondrion] + 4 FAD [mitochondrion] + 4 H2O [mitochondrion] + 4 NAD+ [mitochondrion] + Palmitoyl Coenzyme A (N-C16:0 Coenzyme A) [mitochondrion] + 47.3706 prot_Q8BJT5 [cytoplasm] => 4 Acetyl Coenzyme A [mitochondrion] + 4 FADH2 [mitochondrion] + 4 H+ [mitochondrion] + 4 NADH [mitochondrion] + Octanoyl Coenzyme A (N-C8:0 Coenzyme A) [mitochondrion]. Beta oxidation of long chain fatty acid, encoded by Acadm.
- 7 CoA [mitochondrion] + 7 FAD [mitochondrion] + 7 H2O [mitochondrion] + 7 NAD+ [mitochondrion] + Palmitoyl Coenzyme A (N-C16:0 Coenzyme A) [mitochondrion] + 47.3706 prot_Q8BJT5 [cytoplasm] => 8 Acetyl Coenzyme A [mitochondrion] + 7 FADH2 [mitochondrion] + 7 H+ [mitochondrion] + 7 NADH [mitochondrion]. Beta oxidation of long chain fatty acid, encoded by Acadm.
- 7 CoA [mitochondrion] + 7 FAD [mitochondrion] + 7 H2O [mitochondrion] + 7 NAD+ [mitochondrion] + Palmitoyl Coenzyme A (N-C16:0 Coenzyme A) [mitochondrion] + 516.832 prot_Q07417 [cytoplasm] => 8 Acetyl Coenzyme A [mitochondrion] + 7 FADH2 [mitochondrion] + 7 H+ [mitochondrion] + 7 NADH [mitochondrion]. Beta oxidation of long chain fatty acid, encoded by Acads.
- FAD [mitochondrion] + H2O [mitochondrion] + Palmitoyl Coenzyme A (N-C16:0 Coenzyme A) [mitochondrion] + 0.00336015 prot_B1AR28 [cytoplasm] + 0.00405221 prot_Q8BMS1 [cytoplasm] => 3-Hydroxyhexadecanoyl Coenzyme A [mitochondrion] + FADH2 [mitochondrion]. Fatty Acid Beta Oxidation (C16->C16Oh), Mitochondrial, encoded by Acadvl and Hadha.
- Palmitoyl Coenzyme A (N-C16:0 Coenzyme A) [mitochondrion] + 2.65434 prot_B1AR28 [cytoplasm] + Ubiquinone-10 [mitochondrion] => Trans-Hexadec-2-Enoyl Coenzyme A [mitochondrion] + Ubiquinol-10 [mitochondrion]. Palmitoyl Coenzyme A:Oxygen 2-Oxidoreductase, encoded by Acadvl.
- Palmitoyl Coenzyme A (N-C16:0 Coenzyme A) [mitochondrion] + 0.285268 prot_A0A0J9YVH1 [cytoplasm] + Ubiquinone-10 [mitochondrion] => Trans-Hexadec-2-Enoyl Coenzyme A [mitochondrion] + Ubiquinol-10 [mitochondrion]. Palmitoyl Coenzyme A:Oxygen 2-Oxidoreductase, encoded by Acox3.
- Palmitoyl Coenzyme A (N-C16:0 Coenzyme A) [mitochondrion] + 71.26 prot_A0A0R4J083 [cytoplasm] + Ubiquinone-10 [mitochondrion] => Trans-Hexadec-2-Enoyl Coenzyme A [mitochondrion] + Ubiquinol-10 [mitochondrion]. Palmitoyl Coenzyme A:Oxygen 2-Oxidoreductase, encoded by Acadl.
- Palmitoyl Coenzyme A (N-C16:0 Coenzyme A) [mitochondrion] + 112.003 prot_Q8BJT5 [cytoplasm] + Ubiquinone-10 [mitochondrion] => Trans-Hexadec-2-Enoyl Coenzyme A [mitochondrion] + Ubiquinol-10 [mitochondrion]. Palmitoyl Coenzyme A:Oxygen 2-Oxidoreductase, encoded by Acadm.
- Palmitoyl Coenzyme A (N-C16:0 Coenzyme A) [mitochondrion] + 5.60607 prot_A2A848 [cytoplasm] + Ubiquinone-10 [mitochondrion] => Trans-Hexadec-2-Enoyl Coenzyme A [mitochondrion] + Ubiquinol-10 [mitochondrion]. Palmitoyl Coenzyme A:Oxygen 2-Oxidoreductase, encoded by Acox1.
- 3-Oxooctadecanoyl Coenzyme A [mitochondrion] + CoA [mitochondrion] + 0.673437 prot_A0A0G2JER1 [cytoplasm] => Acetyl Coenzyme A [mitochondrion] + Palmitoyl Coenzyme A (N-C16:0 Coenzyme A) [mitochondrion]. Beta-ketoacyl CoA thiolase (18:0), encoded by Hadhb.
- 3-Oxooctadecanoyl Coenzyme A [mitochondrion] + CoA [mitochondrion] + 1.53423 prot_Q3UKH3 [cytoplasm] => Acetyl Coenzyme A [mitochondrion] + Palmitoyl Coenzyme A (N-C16:0 Coenzyme A) [mitochondrion]. Beta-ketoacyl CoA thiolase (18:0), encoded by Acaa2.
- 3-Hydroxyoctadecanoyl Coenzyme A [mitochondrion] + NAD+ [mitochondrion] + 0.00405221 prot_Q8BMS1 [cytoplasm] => 3-Oxooctadecanoyl Coenzyme A [mitochondrion] + H+ [mitochondrion] + NADH [mitochondrion]. 3-Hydroxyacyl Coenzyme A Dehydrogenase, encoded by Hadha.
- 3-Hydroxyoctadecanoyl Coenzyme A [mitochondrion] + NAD+ [mitochondrion] + 0.00526876 prot_Q61425 [cytoplasm] => 3-Oxooctadecanoyl Coenzyme A [mitochondrion] + H+ [mitochondrion] + NADH [mitochondrion]. 3-Hydroxyacyl Coenzyme A Dehydrogenase, encoded by Hadh.
- H2O [mitochondrion] + (2E)-Octadecenoyl Coenzyme A [mitochondrion] + 0.00154275 prot_Q8BH95 [cytoplasm] => 3-Hydroxyoctadecanoyl Coenzyme A [mitochondrion]. Enoyl Coenzyme A Hydratase, encoded by Echs1.
- 3-Hydroxy-Isovaleryl Carnitine [cytoplasm] => 3-Hydroxy-Isovaleryl Carnitine [extracellular]. Transport of 3-Hydroxy-Isovaleryl Carnitine into Extra Cellular Space, no gene assigned.
- Succinyl Carnitine [peroxisome] + CoA [peroxisome] + 13.859 prot_Q9QZZ3 [cytoplasm] => L-Carnitine [peroxisome] + Succinyl Coenzyme A [peroxisome]. Production of succinyl carnitine (reversible), encoded by Crot.
- L-Carnitine [peroxisome] + 4,8 Dimethylnonanoyl Coenzyme A [peroxisome] + 9.24763 prot_Q9QZZ3 [cytoplasm] => CoA [peroxisome] + 4,8-Dimethylnonanoyl Carnitine [peroxisome]. Carnitine dimethyl nonanoyl transferase, revsible, peroxisomal, encoded by Crot.
- CoA [peroxisome] + 4,8-Dimethylnonanoyl Carnitine [peroxisome] + 6.40044 prot_Q9QZZ3 [cytoplasm] => L-Carnitine [peroxisome] + 4,8 Dimethylnonanoyl Coenzyme A [peroxisome]. Carnitine dimethyl nonanoyl transferase, revsible, peroxisomal (reversible), encoded by Crot.
- L-Carnitine [peroxisome] + 4,8 Dimethylnonanoyl Coenzyme A [peroxisome] + 0.195369 prot_H7BX88 [cytoplasm] => CoA [peroxisome] + 4,8-Dimethylnonanoyl Carnitine [peroxisome]. Carnitine dimethyl nonanoyl transferase, revsible, peroxisomal, encoded by Crat.
- CoA [peroxisome] + 4,8-Dimethylnonanoyl Carnitine [peroxisome] + 0.195369 prot_H7BX88 [cytoplasm] => L-Carnitine [peroxisome] + 4,8 Dimethylnonanoyl Coenzyme A [peroxisome]. Carnitine dimethyl nonanoyl transferase, revsible, peroxisomal (reversible), encoded by Crat.
- L-Carnitine [peroxisome] + Propanoyl Coenzyme A [peroxisome] + 0.195369 prot_H7BX88 [cytoplasm] => CoA [peroxisome] + O-Propanoylcarnitine [peroxisome]. Carnitine O-aceyltransferase, peroxisomal, encoded by Crat.
- CoA [peroxisome] + O-Propanoylcarnitine [peroxisome] + 0.195369 prot_H7BX88 [cytoplasm] => L-Carnitine [peroxisome] + Propanoyl Coenzyme A [peroxisome]. Carnitine O-aceyltransferase, peroxisomal (reversible), encoded by Crat.
- Acetyl Coenzyme A [peroxisome] + L-Carnitine [peroxisome] + 0.195369 prot_H7BX88 [cytoplasm] => O-Acetylcarnitine [peroxisome] + CoA [peroxisome]. Carnitine O acetyltransferase  reverse direction  peroxisomal (EC 2.3.1.7), encoded by Crat.
- O-Acetylcarnitine [peroxisome] + CoA [peroxisome] + 0.195369 prot_H7BX88 [cytoplasm] => Acetyl Coenzyme A [peroxisome] + L-Carnitine [peroxisome]. Carnitine O acetyltransferase  reverse direction  peroxisomal (reversible) (EC 2.3.1.7), encoded by Crat.
- Acetyl Coenzyme A [peroxisome] + H2O [peroxisome] + 123.778 prot_G3UXJ8 [cytoplasm] => Acetate [peroxisome] + CoA [peroxisome] + H+ [peroxisome]. Choloyl Coenzyme A Hydrolase, encoded by Acot8.
- Cis,Cis-Palmito-7,10-Dienoyl Coenzyme A [peroxisome] + Acetyl Coenzyme A [peroxisome] + 0.0135787 prot_Q8VCH0 [cytoplasm] => 3-Oxolinoleoyl Coenzyme A [peroxisome] + CoA [peroxisome]. Acetyl Coenzyme A C-Acyltransferase (reversible), encoded by Acaa1b.
- 3-Oxolinoleoyl Coenzyme A [peroxisome] + H+ [peroxisome] + NADH [peroxisome] + 0.112645 prot_P51660 [cytoplasm] => (3S)-3-Hydroxylinoleoyl Coenzyme A [peroxisome] + NAD+ [peroxisome]. 3-Hydroxyacyl Coenzyme A Dehydrogenase (reversible), encoded by Hsd17b4.
- (3S)-3-Hydroxylinoleoyl Coenzyme A [peroxisome] + NAD+ [peroxisome] + 0.112645 prot_P51660 [cytoplasm] => 3-Oxolinoleoyl Coenzyme A [peroxisome] + H+ [peroxisome] + NADH [peroxisome]. 3-Hydroxyacyl Coenzyme A Dehydrogenase, encoded by Hsd17b4.
- 3-Oxolinoleoyl Coenzyme A [peroxisome] + H+ [peroxisome] + NADH [peroxisome] + 0.0454238 prot_Q9R0Z4 [cytoplasm] => (3S)-3-Hydroxylinoleoyl Coenzyme A [peroxisome] + NAD+ [peroxisome]. 3-Hydroxyacyl Coenzyme A Dehydrogenase (reversible), encoded by Ehhadh.
- (3S)-3-Hydroxylinoleoyl Coenzyme A [peroxisome] + NAD+ [peroxisome] + 0.137958 prot_Q9R0Z4 [cytoplasm] => 3-Oxolinoleoyl Coenzyme A [peroxisome] + H+ [peroxisome] + NADH [peroxisome]. 3-Hydroxyacyl Coenzyme A Dehydrogenase, encoded by Ehhadh.
- 3-Oxolinoleoyl Coenzyme A [peroxisome] + CoA [peroxisome] + 0.0135787 prot_Q8VCH0 [cytoplasm] => Cis,Cis-Palmito-7,10-Dienoyl Coenzyme A [peroxisome] + Acetyl Coenzyme A [peroxisome]. Acetyl Coenzyme A C-Acyltransferase, encoded by Acaa1b.
- Cis,Cis-Palmito-7,10-Dienoyl Coenzyme A [peroxisome] + FAD [peroxisome] + 5.60607 prot_A2A848 [cytoplasm] => Trans,Cis,Cis-2,7,10-Hexadecatrienoyl Coenzyme A [peroxisome] + FADH2 [peroxisome]. RE1517X, encoded by Acox1.
- Trans,Cis,Cis-2,7,10-Hexadecatrienoyl Coenzyme A [peroxisome] + FADH2 [peroxisome] + 5.60607 prot_A2A848 [cytoplasm] => Cis,Cis-Palmito-7,10-Dienoyl Coenzyme A [peroxisome] + FAD [peroxisome]. RE1517X (reversible), encoded by Acox1.
- Cis,Cis-Palmito-7,10-Dienoyl Coenzyme A [peroxisome] + FAD [peroxisome] + 1.31516 prot_A0A0J9YVH1 [cytoplasm] => Trans,Cis,Cis-2,7,10-Hexadecatrienoyl Coenzyme A [peroxisome] + FADH2 [peroxisome]. RE1517X, encoded by Acox3.
- Trans,Cis,Cis-2,7,10-Hexadecatrienoyl Coenzyme A [peroxisome] + FADH2 [peroxisome] + 0.198424 prot_A0A0J9YVH1 [cytoplasm] => Cis,Cis-Palmito-7,10-Dienoyl Coenzyme A [peroxisome] + FAD [peroxisome]. RE1517X (reversible), encoded by Acox3.
- Trans,Cis,Cis-2,7,10-Hexadecatrienoyl Coenzyme A [peroxisome] + H2O [peroxisome] + 0.959474 prot_Q9R0Z4 [cytoplasm] => (3S)-3-Hydroxy-Cis,Cis-Palmito-7,10-Dienoyl Coenzyme A [peroxisome]. Enoyl Coenzyme A Hydratase, encoded by Ehhadh.
- (3S)-3-Hydroxy-Cis,Cis-Palmito-7,10-Dienoyl Coenzyme A [peroxisome] + 0.959474 prot_Q9R0Z4 [cytoplasm] => Trans,Cis,Cis-2,7,10-Hexadecatrienoyl Coenzyme A [peroxisome] + H2O [peroxisome]. Enoyl Coenzyme A Hydratase (reversible), encoded by Ehhadh.
- Trans,Cis,Cis-2,7,10-Hexadecatrienoyl Coenzyme A [peroxisome] + 0.0214918 prot_Q3TCD4 [cytoplasm] => 3Z,7Z,10Z-Hexadecatrienoyl Coenzyme A [peroxisome]. Dodecenoyl Coenzyme A Isomerase (reversible), encoded by Eci2.
- 3Z,7Z,10Z-Hexadecatrienoyl Coenzyme A [peroxisome] + 0.0214918 prot_Q3TCD4 [cytoplasm] => Trans,Cis,Cis-2,7,10-Hexadecatrienoyl Coenzyme A [peroxisome]. Dodecenoyl Coenzyme A Isomerase, encoded by Eci2.
- Trans,Cis,Cis-2,7,10-Hexadecatrienoyl Coenzyme A [peroxisome] + 0.0164871 prot_Q9R0Z4 [cytoplasm] => 3Z,7Z,10Z-Hexadecatrienoyl Coenzyme A [peroxisome]. Dodecenoyl Coenzyme A Isomerase (reversible), encoded by Ehhadh.
- 3Z,7Z,10Z-Hexadecatrienoyl Coenzyme A [peroxisome] + 0.0164871 prot_Q9R0Z4 [cytoplasm] => Trans,Cis,Cis-2,7,10-Hexadecatrienoyl Coenzyme A [peroxisome]. Dodecenoyl Coenzyme A Isomerase, encoded by Ehhadh.
- 3Z,7Z,10Z-Hexadecatrienoyl Coenzyme A [peroxisome] + NADP+ [peroxisome] + 0.208556 prot_A0A494B906 [cytoplasm] => 2E,4Z,7Z,10Z-Hexadecatetraenoyl Coenzyme A [peroxisome] + H+ [peroxisome] + NADPH [peroxisome]. 2,4-Dienoyl Coenzyme A Reductase (NADPH) (reversible), encoded by Decr2.
- 2E,4Z,7Z,10Z-Hexadecatetraenoyl Coenzyme A [peroxisome] + H+ [peroxisome] + NADPH [peroxisome] + 0.0956518 prot_A0A494B906 [cytoplasm] => 3Z,7Z,10Z-Hexadecatrienoyl Coenzyme A [peroxisome] + NADP+ [peroxisome]. 2,4-Dienoyl Coenzyme A Reductase (NADPH), encoded by Decr2.
- (3S)-3-Hydroxy-Cis,Cis-Palmito-7,10-Dienoyl Coenzyme A [peroxisome] + NAD+ [peroxisome] + 0.112645 prot_P51660 [cytoplasm] => 3-Oxo-Cis,Cis-7,10-Hexadecadienoyl Coenzyme A [peroxisome] + H+ [peroxisome] + NADH [peroxisome]. 3-Hydroxyacyl Coenzyme A Dehydrogenase, encoded by Hsd17b4.
- 3-Oxo-Cis,Cis-7,10-Hexadecadienoyl Coenzyme A [peroxisome] + H+ [peroxisome] + NADH [peroxisome] + 0.112645 prot_P51660 [cytoplasm] => (3S)-3-Hydroxy-Cis,Cis-Palmito-7,10-Dienoyl Coenzyme A [peroxisome] + NAD+ [peroxisome]. 3-Hydroxyacyl Coenzyme A Dehydrogenase (reversible), encoded by Hsd17b4.
- (3S)-3-Hydroxy-Cis,Cis-Palmito-7,10-Dienoyl Coenzyme A [peroxisome] + NAD+ [peroxisome] + 0.137958 prot_Q9R0Z4 [cytoplasm] => 3-Oxo-Cis,Cis-7,10-Hexadecadienoyl Coenzyme A [peroxisome] + H+ [peroxisome] + NADH [peroxisome]. 3-Hydroxyacyl Coenzyme A Dehydrogenase, encoded by Ehhadh.
- 3-Oxo-Cis,Cis-7,10-Hexadecadienoyl Coenzyme A [peroxisome] + H+ [peroxisome] + NADH [peroxisome] + 0.0454238 prot_Q9R0Z4 [cytoplasm] => (3S)-3-Hydroxy-Cis,Cis-Palmito-7,10-Dienoyl Coenzyme A [peroxisome] + NAD+ [peroxisome]. 3-Hydroxyacyl Coenzyme A Dehydrogenase (reversible), encoded by Ehhadh.
- 3-Oxo-Cis,Cis-7,10-Hexadecadienoyl Coenzyme A [peroxisome] + CoA [peroxisome] + 0.0135787 prot_Q8VCH0 [cytoplasm] => Cis,Cis-Myristo-5,8-Dienoyl Coenzyme A [peroxisome] + Acetyl Coenzyme A [peroxisome]. Acetyl Coenzyme A C-Acyltransferase, encoded by Acaa1b.
- Cis,Cis-Myristo-5,8-Dienoyl Coenzyme A [peroxisome] + FAD [peroxisome] + 5.60607 prot_A2A848 [cytoplasm] => Trans-2-Cis,Cis-5,8-Tetradecatrienoyl Coenzyme A [peroxisome] + FADH2 [peroxisome]. RE1518X, encoded by Acox1.
- Trans-2-Cis,Cis-5,8-Tetradecatrienoyl Coenzyme A [peroxisome] + H2O [peroxisome] + 0.959474 prot_Q9R0Z4 [cytoplasm] => 3(S)-Hydroxy-5Z,8Z-Tetradecadienoyl Coenzyme A [peroxisome]. Enoyl Coenzyme A Hydratase, encoded by Ehhadh.
- 3(S)-Hydroxy-5Z,8Z-Tetradecadienoyl Coenzyme A [peroxisome] + 0.959474 prot_Q9R0Z4 [cytoplasm] => Trans-2-Cis,Cis-5,8-Tetradecatrienoyl Coenzyme A [peroxisome] + H2O [peroxisome]. Enoyl Coenzyme A Hydratase (reversible), encoded by Ehhadh.
- 3(S)-Hydroxy-5Z,8Z-Tetradecadienoyl Coenzyme A [peroxisome] + NAD+ [peroxisome] + 0.112645 prot_P51660 [cytoplasm] => 3-Oxo-Cis,Cis-5,8-Tetradecadienoyl Coenzyme A [peroxisome] + H+ [peroxisome] + NADH [peroxisome]. 3-Hydroxyacyl Coenzyme A Dehydrogenase, encoded by Hsd17b4.
- 3-Oxo-Cis,Cis-5,8-Tetradecadienoyl Coenzyme A [peroxisome] + H+ [peroxisome] + NADH [peroxisome] + 0.112645 prot_P51660 [cytoplasm] => 3(S)-Hydroxy-5Z,8Z-Tetradecadienoyl Coenzyme A [peroxisome] + NAD+ [peroxisome]. 3-Hydroxyacyl Coenzyme A Dehydrogenase (reversible), encoded by Hsd17b4.
- 3(S)-Hydroxy-5Z,8Z-Tetradecadienoyl Coenzyme A [peroxisome] + NAD+ [peroxisome] + 0.137958 prot_Q9R0Z4 [cytoplasm] => 3-Oxo-Cis,Cis-5,8-Tetradecadienoyl Coenzyme A [peroxisome] + H+ [peroxisome] + NADH [peroxisome]. 3-Hydroxyacyl Coenzyme A Dehydrogenase, encoded by Ehhadh.
- 3-Oxo-Cis,Cis-5,8-Tetradecadienoyl Coenzyme A [peroxisome] + H+ [peroxisome] + NADH [peroxisome] + 0.0454238 prot_Q9R0Z4 [cytoplasm] => 3(S)-Hydroxy-5Z,8Z-Tetradecadienoyl Coenzyme A [peroxisome] + NAD+ [peroxisome]. 3-Hydroxyacyl Coenzyme A Dehydrogenase (reversible), encoded by Ehhadh.
- 3-Oxo-Cis,Cis-5,8-Tetradecadienoyl Coenzyme A [peroxisome] + CoA [peroxisome] + 0.0135787 prot_Q8VCH0 [cytoplasm] => Cis,Cis-3,6-Dodecadienoyl Coenzyme A [peroxisome] + Acetyl Coenzyme A [peroxisome]. Acetyl Coenzyme A C-Acyltransferase, encoded by Acaa1b.
- Cis,Cis-3,6-Dodecadienoyl Coenzyme A [peroxisome] + Acetyl Coenzyme A [peroxisome] + 0.0135787 prot_Q8VCH0 [cytoplasm] => 3-Oxo-Cis,Cis-5,8-Tetradecadienoyl Coenzyme A [peroxisome] + CoA [peroxisome]. Acetyl Coenzyme A C-Acyltransferase (reversible), encoded by Acaa1b.
- Cis,Cis-3,6-Dodecadienoyl Coenzyme A [peroxisome] + 0.0214918 prot_Q3TCD4 [cytoplasm] => Trans,Cis-Lauro-2,6-Dienoyl Coenzyme A [peroxisome]. Dodecenoyl Coenzyme A Isomerase, encoded by Eci2.
- Trans,Cis-Lauro-2,6-Dienoyl Coenzyme A [peroxisome] + H2O [peroxisome] + 0.959474 prot_Q9R0Z4 [cytoplasm] => (3S)-3-Hydroxydodec-Cis-6-Enoyl Coenzyme A [peroxisome]. Enoyl Coenzyme A Hydratase, encoded by Ehhadh.
- (3S)-3-Hydroxydodec-Cis-6-Enoyl Coenzyme A [peroxisome] + 0.959474 prot_Q9R0Z4 [cytoplasm] => Trans,Cis-Lauro-2,6-Dienoyl Coenzyme A [peroxisome] + H2O [peroxisome]. Enoyl Coenzyme A Hydratase (reversible), encoded by Ehhadh.
- Trans,Cis-Lauro-2,6-Dienoyl Coenzyme A [peroxisome] + 0.0214918 prot_Q3TCD4 [cytoplasm] => Cis,Cis-3,6-Dodecadienoyl Coenzyme A [peroxisome]. Dodecenoyl Coenzyme A Isomerase (reversible), encoded by Eci2.
- Cis,Cis-3,6-Dodecadienoyl Coenzyme A [peroxisome] + 0.0164871 prot_Q9R0Z4 [cytoplasm] => Trans,Cis-Lauro-2,6-Dienoyl Coenzyme A [peroxisome]. Dodecenoyl Coenzyme A Isomerase, encoded by Ehhadh.
- Trans,Cis-Lauro-2,6-Dienoyl Coenzyme A [peroxisome] + 0.0164871 prot_Q9R0Z4 [cytoplasm] => Cis,Cis-3,6-Dodecadienoyl Coenzyme A [peroxisome]. Dodecenoyl Coenzyme A Isomerase (reversible), encoded by Ehhadh.
- (3S)-3-Hydroxydodec-Cis-6-Enoyl Coenzyme A [peroxisome] + NAD+ [peroxisome] + 0.112645 prot_P51660 [cytoplasm] => 3-Oxolaur-6-Cis-Enoyl Coenzyme A [peroxisome] + H+ [peroxisome] + NADH [peroxisome]. RE1527X, encoded by Hsd17b4.
- 3-Oxolaur-6-Cis-Enoyl Coenzyme A [peroxisome] + H+ [peroxisome] + NADH [peroxisome] + 0.112645 prot_P51660 [cytoplasm] => (3S)-3-Hydroxydodec-Cis-6-Enoyl Coenzyme A [peroxisome] + NAD+ [peroxisome]. RE1527X (reversible), encoded by Hsd17b4.
- (3S)-3-Hydroxydodec-Cis-6-Enoyl Coenzyme A [peroxisome] + NAD+ [peroxisome] + 0.137958 prot_Q9R0Z4 [cytoplasm] => 3-Oxolaur-6-Cis-Enoyl Coenzyme A [peroxisome] + H+ [peroxisome] + NADH [peroxisome]. RE1527X, encoded by Ehhadh.
- 3-Oxolaur-6-Cis-Enoyl Coenzyme A [peroxisome] + H+ [peroxisome] + NADH [peroxisome] + 0.0454238 prot_Q9R0Z4 [cytoplasm] => (3S)-3-Hydroxydodec-Cis-6-Enoyl Coenzyme A [peroxisome] + NAD+ [peroxisome]. RE1527X (reversible), encoded by Ehhadh.
- 3-Oxolaur-6-Cis-Enoyl Coenzyme A [peroxisome] + CoA [peroxisome] + 0.0135787 prot_Q8VCH0 [cytoplasm] => Acetyl Coenzyme A [peroxisome] + 4-Decenoyl Coenzyme A [peroxisome]. Acetyl Coenzyme A C-Acyltransferase, encoded by Acaa1b.
- Cis,Cis-Myristo-5,8-Dienoyl Coenzyme A [peroxisome] + Acetyl Coenzyme A [peroxisome] + 0.0135787 prot_Q8VCH0 [cytoplasm] => 3-Oxo-Cis,Cis-7,10-Hexadecadienoyl Coenzyme A [peroxisome] + CoA [peroxisome]. Acetyl Coenzyme A C-Acyltransferase (reversible), encoded by Acaa1b.
- Acetyl Coenzyme A [peroxisome] + 4-Decenoyl Coenzyme A [peroxisome] + 0.0135787 prot_Q8VCH0 [cytoplasm] => 3-Oxolaur-6-Cis-Enoyl Coenzyme A [peroxisome] + CoA [peroxisome]. Acetyl Coenzyme A C-Acyltransferase (reversible), encoded by Acaa1b.
- Acetyl Coenzyme A [peroxisome] + Gamma-Linolenoyl Coenzyme A [peroxisome] + 0.0135787 prot_Q8VCH0 [cytoplasm] => 3-Oxo-Dihomo-Gama-Linolenoyl Coenzyme A [peroxisome] + CoA [peroxisome]. Acetyl Coenzyme A C-Acyltransferase (reversible), encoded by Acaa1b.
- 3-Oxo-Dihomo-Gama-Linolenoyl Coenzyme A [peroxisome] + H+ [peroxisome] + NADH [peroxisome] + 0.112645 prot_P51660 [cytoplasm] => 3(S)-Hydroxy-Dihomo-Gama-Linolenoyl Coenzyme A [peroxisome] + NAD+ [peroxisome]. 3-Hydroxyacyl Coenzyme A Dehydrogenase (reversible), encoded by Hsd17b4.
- 3(S)-Hydroxy-Dihomo-Gama-Linolenoyl Coenzyme A [peroxisome] + 0.959474 prot_Q9R0Z4 [cytoplasm] => Trans-2-Cis,Cis,Cis-8,11,14-Eicosatetraenoyl Coenzyme A [peroxisome] + H2O [peroxisome]. Enoyl Coenzyme A Hydratase (reversible), encoded by Ehhadh.
- Trans-2-Cis,Cis,Cis-8,11,14-Eicosatetraenoyl Coenzyme A [peroxisome] + H2O [peroxisome] + 0.959474 prot_Q9R0Z4 [cytoplasm] => 3(S)-Hydroxy-Dihomo-Gama-Linolenoyl Coenzyme A [peroxisome]. Enoyl Coenzyme A Hydratase, encoded by Ehhadh.
- 3(S)-Hydroxy-Dihomo-Gama-Linolenoyl Coenzyme A [peroxisome] + NAD+ [peroxisome] + 0.112645 prot_P51660 [cytoplasm] => 3-Oxo-Dihomo-Gama-Linolenoyl Coenzyme A [peroxisome] + H+ [peroxisome] + NADH [peroxisome]. 3-Hydroxyacyl Coenzyme A Dehydrogenase, encoded by Hsd17b4.
- 3-Oxo-Dihomo-Gama-Linolenoyl Coenzyme A [peroxisome] + H+ [peroxisome] + NADH [peroxisome] + 0.0454238 prot_Q9R0Z4 [cytoplasm] => 3(S)-Hydroxy-Dihomo-Gama-Linolenoyl Coenzyme A [peroxisome] + NAD+ [peroxisome]. 3-Hydroxyacyl Coenzyme A Dehydrogenase (reversible), encoded by Ehhadh.
- 3(S)-Hydroxy-Dihomo-Gama-Linolenoyl Coenzyme A [peroxisome] + NAD+ [peroxisome] + 0.137958 prot_Q9R0Z4 [cytoplasm] => 3-Oxo-Dihomo-Gama-Linolenoyl Coenzyme A [peroxisome] + H+ [peroxisome] + NADH [peroxisome]. 3-Hydroxyacyl Coenzyme A Dehydrogenase, encoded by Ehhadh.
- 3-Oxo-Dihomo-Gama-Linolenoyl Coenzyme A [peroxisome] + CoA [peroxisome] + 0.0135787 prot_Q8VCH0 [cytoplasm] => Acetyl Coenzyme A [peroxisome] + Gamma-Linolenoyl Coenzyme A [peroxisome]. Acetyl Coenzyme A C-Acyltransferase, encoded by Acaa1b.
- 4Z,7Z,10Z-Hexadecatrienoyl Coenzyme A [peroxisome] + Acetyl Coenzyme A [peroxisome] + 0.0135787 prot_Q8VCH0 [cytoplasm] => 3-Oxo-6Z,9Z,12Z-Octadecatrienoyl Coenzyme A [peroxisome] + CoA [peroxisome]. Acetyl Coenzyme A C-Acyltransferase (reversible), encoded by Acaa1b.
- 3-Oxo-6Z,9Z,12Z-Octadecatrienoyl Coenzyme A [peroxisome] + CoA [peroxisome] + 0.0135787 prot_Q8VCH0 [cytoplasm] => 4Z,7Z,10Z-Hexadecatrienoyl Coenzyme A [peroxisome] + Acetyl Coenzyme A [peroxisome]. Acetyl Coenzyme A C-Acyltransferase, encoded by Acaa1b.
- 4Z,7Z,10Z-Hexadecatrienoyl Coenzyme A [peroxisome] + Oxygen [peroxisome] + 1.31516 prot_A0A0J9YVH1 [cytoplasm] => 2E,4Z,7Z,10Z-Hexadecatetraenoyl Coenzyme A [peroxisome] + Hydrogen Peroxide [peroxisome]. Acyl Coenzyme A Oxidase, encoded by Acox3.
- 4Z,7Z,10Z-Hexadecatrienoyl Coenzyme A [peroxisome] + Oxygen [peroxisome] + 1.83782 prot_E9Q5T5 [cytoplasm] => 2E,4Z,7Z,10Z-Hexadecatetraenoyl Coenzyme A [peroxisome] + Hydrogen Peroxide [peroxisome]. Acyl Coenzyme A Oxidase, encoded by Acox2.
- 4Z,7Z,10Z-Hexadecatrienoyl Coenzyme A [peroxisome] + Oxygen [peroxisome] + 5.60607 prot_A2A848 [cytoplasm] => 2E,4Z,7Z,10Z-Hexadecatetraenoyl Coenzyme A [peroxisome] + Hydrogen Peroxide [peroxisome]. Acyl Coenzyme A Oxidase, encoded by Acox1.
- 3-Oxo-6Z,9Z,12Z-Octadecatrienoyl Coenzyme A [peroxisome] + H+ [peroxisome] + NADH [peroxisome] + 0.112645 prot_P51660 [cytoplasm] => 3(S)-Hydroxy-6Z,9Z,12Z-Octadecatrienoyl Coenzyme A [peroxisome] + NAD+ [peroxisome]. 3-Hydroxyacyl Coenzyme A Dehydrogenase (reversible), encoded by Hsd17b4.
- 3(S)-Hydroxy-6Z,9Z,12Z-Octadecatrienoyl Coenzyme A [peroxisome] + 0.959474 prot_Q9R0Z4 [cytoplasm] => 2E,6Z,9Z,12Z-Octadecatetraenoyl Coenzyme A [peroxisome] + H2O [peroxisome]. Enoyl Coenzyme A Hydratase (reversible), encoded by Ehhadh.
- 2E,6Z,9Z,12Z-Octadecatetraenoyl Coenzyme A [peroxisome] + H2O [peroxisome] + 0.959474 prot_Q9R0Z4 [cytoplasm] => 3(S)-Hydroxy-6Z,9Z,12Z-Octadecatrienoyl Coenzyme A [peroxisome]. Enoyl Coenzyme A Hydratase, encoded by Ehhadh.
- 3(S)-Hydroxy-6Z,9Z,12Z-Octadecatrienoyl Coenzyme A [peroxisome] + NAD+ [peroxisome] + 0.112645 prot_P51660 [cytoplasm] => 3-Oxo-6Z,9Z,12Z-Octadecatrienoyl Coenzyme A [peroxisome] + H+ [peroxisome] + NADH [peroxisome]. 3-Hydroxyacyl Coenzyme A Dehydrogenase, encoded by Hsd17b4.
- 3-Oxo-6Z,9Z,12Z-Octadecatrienoyl Coenzyme A [peroxisome] + H+ [peroxisome] + NADH [peroxisome] + 0.0454238 prot_Q9R0Z4 [cytoplasm] => 3(S)-Hydroxy-6Z,9Z,12Z-Octadecatrienoyl Coenzyme A [peroxisome] + NAD+ [peroxisome]. 3-Hydroxyacyl Coenzyme A Dehydrogenase (reversible), encoded by Ehhadh.